Arginine and proline metabolism in Methylocella silvestris (strain BL2 / DSM 15510 / NCIMB 13906)
Subsystem of Path2Models BMID000000141260, a genome-scale metabolic model of Methylocella silvestris (strain BL2 / DSM 15510 / NCIMB 13906). It holds 50 reactions and 78 genes.
The model assigns no subsystems; reactions are grouped by the KEGG pathway of their KEGG reaction, so a group may be only a fragment of its pathway. Arrows are two-way because the pipeline did not curate directions.

1. 2-(Nomega-L-arginino)succinate arginine-lyase (fumarate-forming) (MNXR782_i), EC 4.3.2.1
   L-argininium(1+) + fumarate(2-) ⇌ (N(omega)-L-arginino)succinate(1-)  (intracellular)
   Genes: Msil_1188 or MetaCyc_GCND_1212_MONOMER

2. L-Citrulline:L-aspartate ligase (AMP-forming) (MNXR783_i), EC 6.3.4.5
   H(+) + diphosphate(3-) + AMP + (N(omega)-L-arginino)succinate(1-) ⇌ L-citrulline zwitterion + ATP + L-aspartate(1-)  (intracellular)
   Genes: Msil_1382 or MetaCyc_GCND_1407_MONOMER

3. N-acetyl-L-citrulline amidohydrolase (MNXR8886_i), EC 3.5.1.16, 3.5.1.-
   H2O + N-acetyl-L-citrullinate ⇌ L-citrulline zwitterion + acetate  (intracellular)
   Genes: Msil_1014 or MetaCyc_GCND_1036_MONOMER

4. N2-Acetyl-L-ornithine amidohydrolase (MNXR437_i), EC 3.5.1.14, 3.5.1.16
   H2O + N(2)-acetyl-L-ornithine zwitterion ⇌ L-ornithinium(1+) + acetate  (intracellular)
   Genes: Msil_1014 or Msil_2520 or MetaCyc_GCND_1036_MONOMER

5. N2-Acetyl-L-ornithine:L-glutamate N-acetyltransferase (MNXR33559_i), EC 2.3.1.35
   L-ornithinium(1+) + N-acetyl-L-glutamate(2-) ⇌ N(2)-acetyl-L-ornithine zwitterion + L-glutamate  (intracellular)
   Genes: Msil_2520 or Msil_1014 or MetaCyc_GCND_2563_MONOMER

6. N2-Acetyl-L-ornithine:2-oxoglutarate aminotransferase (MNXR30610_i), EC 2.6.1.11
   2-oxoglutarate + N(2)-acetyl-L-ornithine zwitterion ⇌ 2-acetamido-5-oxopentanoate + L-glutamate  (intracellular)
   Genes: Msil_0832 or MetaCyc_GCND_851_MONOMER

7. N-acetyl-L-glutamate-5-semialdehyde:NADP+ 5-oxidoreductase (phosphrylating) (MNXR571_i), EC 1.2.1.38
   H(+) + N-acetyl-L-gamma-glutamyl phosphate(3-) + NADPH ⇌ 2-acetamido-5-oxopentanoate + NADP(+) + phosphate  (intracellular)
   Genes: Msil_1869 or MetaCyc_GCND_1903_MONOMER

8. (S)-1-pyrroline-5-carboxylate:NADP+ oxidoreductase (MNXR32829_i), EC 1.5.1.12
   2 H2O + (S)-1-pyrroline-5-carboxylate + NADP(+) ⇌ H(+) + NADPH + L-glutamate  (intracellular)
   Genes: Msil_1659 or MetaCyc_GCND_1688_MONOMER

9. L-Glutamate:ammonia ligase (ADP-forming) (MNXR32767_i), EC 6.3.1.2
   H(+) + L-glutamine zwitterion + ADP + phosphate ⇌ NH4(+) + ATP + L-glutamate  (intracellular)
   Genes: Msil_0426 or Msil_0427 or Msil_2635 or Msil_1407 or Msil_3725 or MetaCyc_GCND_434_MONOMER or MetaCyc_GCND_2678_MONOMER or MetaCyc_GCND_433_MONOMER

10. L-Glutamine amidohydrolase (MNXR32746_i), EC 1.4.1.13, 1.4.7.1, 3.5.1.2, 3.5.1.38, 4.3.3.6, 6.3.5.4, 6.3.5.5
   H2O + L-glutamine zwitterion ⇌ NH4(+) + L-glutamate  (intracellular)
   Genes: Msil_1407 or Msil_3725 or Msil_0426 or Msil_0427 or Msil_2635 or MetaCyc_GCND_686_MONOMER or MetaCyc_GCND_846_MONOMER or MetaCyc_GCND_887_MONOMER or MetaCyc_GCND_1651_MONOMER or MetaCyc_GCND_2677_MONOMER or MetaCyc_GCND_3036_MONOMER or MetaCyc_GCND_3486_MONOMER or MetaCyc_GCND_3841_MONOMER or MetaCyc_GCND_3929_MONOMER or MetaCyc_GCND_1432_MONOMER or MetaCyc_GCND_3780_MONOMER or MetaCyc_GCND_3930_MONOMER

11. (S)-1-pyrroline-5-carboxylate:NAD+ oxidoreductase (MNXR32068_i), EC 1.5.1.-, 1.5.1.12
   2 H2O + (S)-1-pyrroline-5-carboxylate + NAD(+) ⇌ H(+) + NADH(2-) + L-glutamate  (intracellular)
   Genes: Msil_1659

12. acetyl-CoA:L-glutamate N-acetyltransferase (MNXR30582_i), EC 2.1.4.1, 2.3.1.1
   H(+) + CoA + N-acetyl-L-glutamate(2-) ⇌ acetyl-CoA(4-) + L-glutamate  (intracellular)
   Genes: Msil_2520 or MetaCyc_GCND_2563_MONOMER

13. L-Ornithine:2-oxo-acid aminotransferase (MNXR32762_i), EC 2.6.1.13
   L-ornithinium(1+) + 2-oxoglutarate ⇌ L-glutamic 5-semialdehyde zwitterion + L-glutamate  (intracellular)
   Genes: Msil_1660 or Msil_2885

14. L-Glutamate 5-semialdehyde:NAD+ oxidoreductase (MNXR32297_i), EC 1.5.1.12
   H2O + L-glutamic 5-semialdehyde zwitterion + NAD(+) ⇌ 2 H(+) + NADH(2-) + L-glutamate  (intracellular)
   Genes: Msil_1659

15. L-erythro-4-hydroxyglutamate:2-oxoglutarate aminotransferase (MNXR59766_i), EC 2.6.1.1, 2.6.1.23
   2-oxoglutarate + 4-hydroxy-L-glutamate(1-) ⇌ L-glutamate + D-4-hydroxy-2-oxoglutarate  (intracellular)
   Genes: Msil_2961 or Msil_0534

16. D-Aspartate:2-oxoglutarate aminotransferase (MNXR59767_i), EC 2.6.1.21
   4-hydroxy-L-glutamate(1-) + oxaloacetate ⇌ D-4-hydroxy-2-oxoglutarate + D-aspartate(1-)  (intracellular)
   Genes: Msil_0534 or Msil_2961

17. D-4-Hydroxy-2-oxoglutarate glyoxylate-lyase (MNXR56317_i), EC 4.1.1.3, 4.1.2.14, 4.1.3.16
   pyruvate + glyoxylate ⇌ D-4-hydroxy-2-oxoglutarate  (intracellular)
   Genes: Msil_1123

18. ATP:L-glutamate 5-phosphotransferase (MNXR32778_i), EC 2.7.2.11
   ATP + L-glutamate ⇌ L-gamma-glutamyl phosphate(2-) + ADP  (intracellular)
   Genes: Msil_3279 or MetaCyc_GCND_1603_MONOMER or MetaCyc_GCND_1604_MONOMER or MetaCyc_GCND_2439_MONOMER or MetaCyc_GCND_3331_MONOMER

19. L-glutamate-5-semialdehyde:NADP+ 5-oxidoreductase (phosphorylating) (MNXR2454_i), EC 1.2.1.41
   H(+) + L-gamma-glutamyl phosphate(2-) + NADPH ⇌ L-glutamic 5-semialdehyde zwitterion + NADP(+) + phosphate  (intracellular)
   Genes: Msil_3276 or MetaCyc_GCND_3328_MONOMER

20. R03314 (MNXR2453_i)
   H(+) + H2O + (S)-1-pyrroline-5-carboxylate ⇌ L-glutamic 5-semialdehyde zwitterion  (intracellular)

21. L-Proline:NADP+ 5-oxidoreductase (MNXR55820_i), EC 1.5.1.2
   2 H(+) + (S)-1-pyrroline-5-carboxylate + NADPH ⇌ L-proline + NADP(+)  (intracellular)
   Genes: Msil_1138 or Msil_1659 or MetaCyc_GCND_1162_MONOMER

22. trans-4-Hydroxy-L-proline:NADP+ 5-oxidoreductase (MNXR3012_i), EC 1.5.1.12, 1.5.1.2
   H(+) + H(+) + NADPH + 1-pyrroline-3-hydroxy-5-carboxylate ⇌ NADP(+) + trans-4-hydroxy-L-proline zwitterion  (intracellular)
   Genes: Msil_1138

23. trans-4-Hydroxy-L-proline:NAD+ 5-oxidoreductase (MNXR3011_i), EC 1.5.1.12, 1.5.1.2
   H(+) + H(+) + NADH(2-) + 1-pyrroline-3-hydroxy-5-carboxylate ⇌ NAD(+) + trans-4-hydroxy-L-proline zwitterion  (intracellular)
   Genes: Msil_1138

24. trans-4-Hydroxy-L-proline:(acceptor) oxidoreductase (MNXR59472_i), EC 1.5.-.-, 1.5.1.12, 1.5.99.8
   H(+) + FADH2 + 1-pyrroline-3-hydroxy-5-carboxylate ⇌ trans-4-hydroxy-L-proline zwitterion + FAD  (intracellular)
   Genes: Msil_1138

25. L-Proline:NAD+ 5-oxidoreductase (MNXR4062_i), EC 1.5.1.2, 1.5.99.8
   H(+) + H(+) + NADH(2-) + (S)-1-pyrroline-5-carboxylate ⇌ L-proline + NAD(+)  (intracellular)
   Genes: Msil_1138 or Msil_1659

26. L-1-Pyrroline-3-hydroxy-5-carboxylate:NAD+ oxidoreductase (MNXR26532_i), EC 1.5.1.-, 1.5.1.12
   2 H2O + NAD(+) + 1-pyrroline-3-hydroxy-5-carboxylate ⇌ H(+) + NADH(2-) + 4-hydroxy-L-glutamate(1-)  (intracellular)
   Genes: Msil_1659 or MetaCyc_GCND_1688_MONOMER

27. L-1-Pyrroline-3-hydroxy-5-carboxylate:NADP+ oxidoreductase (MNXR26535_i), EC 1.5.1.12
   2 H2O + NADP(+) + 1-pyrroline-3-hydroxy-5-carboxylate ⇌ H(+) + 4-hydroxy-L-glutamate(1-) + NADPH  (intracellular)
   Genes: Msil_1659

28. L-erythro-4-Hydroxyglutamate:NAD+ oxidoreductase (MNXR54919_i), EC 1.5.1.12, 1.5.99.8
   H2O + L-4-hydroxyglutamate semialdehyde + NAD(+) ⇌ 2 H(+) + NADH(2-) + 4-hydroxy-L-glutamate(1-)  (intracellular)
   Genes: Msil_1659

29. 4-aminobutanal:NAD+ 1-oxidoreductase (MNXR337_i), EC 1.2.1.-, 1.2.1.19, 1.2.1.3
   H2O + 4-ammoniobutanal + NAD(+) ⇌ 2 H(+) + NADH(2-) + 4-aminobutanoate  (intracellular)
   Genes: Msil_2342

30. 4-Aminobutyraldehyde:NAD+ oxidoreductase (MNXR14923_i), EC 1.2.1.3
   H2O + 4-ammoniobutanal + NADP(+) ⇌ 2 H(+) + 4-aminobutanoate + NADPH  (intracellular)
   Genes: Msil_2342

31. N4-Acetylaminobutanal:NAD+ oxidoreductase (MNXR3689_i), EC 1.2.1.3
   2 H(+) + NADH(2-) + 4-acetamidobutanoate ⇌ 4-acetamidobutanal + H2O + NAD(+)  (intracellular)
   Genes: Msil_2342 or MetaCyc_GCND_1735_MONOMER or MetaCyc_GCND_2386_MONOMER or MetaCyc_GCND_3484_MONOMER or MetaCyc_GCND_3936_MONOMER

32. N-Acetylputrescine:oxygen oxidoreductase(deaminating)(flavin-containing) (MNXR55048_i), EC 1.4.3.4
   H(+) + NH4(+) + 4-acetamidobutanal + hydrogen peroxide ⇌ H(+) + N-acetylputrescinium + H2O + dioxygen  (intracellular)
   Genes: Msil_0744 or Msil_1737

33. L-glutamate:NAD+ oxidoreductase (deaminating) (MNXR32818_i), EC 1.4.1.2, 1.4.1.3, 1.4.1.4
   H2O + NAD(+) + L-glutamate ⇌ H(+) + NADH(2-) + NH4(+) + 2-oxoglutarate  (intracellular)
   Genes: Msil_2961 or Msil_3874 or Msil_3875

34. L-Glutamate:NADP+ oxidoreductase (deaminating) (MNXR33333_i), EC 1.4.1.13, 1.4.1.2, 1.4.1.3, 1.4.1.4
   H2O + NADP(+) + L-glutamate ⇌ H(+) + NH4(+) + 2-oxoglutarate + NADPH  (intracellular)
   Genes: Msil_2961 or Msil_3874 or Msil_3875 or MetaCyc_GCND_3036_MONOMER or MetaCyc_GCND_3929_MONOMER

35. N2-succinyl-L-ornithine:2-oxoglutarate 5-aminotransferase (MNXR32423_i), EC 2.6.1.81
   N(2)-succinyl-L-ornithinate(1-) + 2-oxoglutarate ⇌ N-succinyl-L-glutamic 5-semialdehyde(2-) + L-glutamate  (intracellular)
   Genes: MetaCyc_GCND_851_MONOMER

36. N-succinyl-L-glutamate amidohydrolase (MNXR32394_i), EC 3.5.1.96
   succinate(2-) + L-glutamate ⇌ N-(3-carboxylatopropanoyl)-L-glutamate(3-) + H2O  (intracellular)
   Genes: MetaCyc_GCND_3475_MONOMER

37. N-succinyl-L-glutamate 5-semialdehyde:NAD+ oxidoreductase (MNXR4831_i), EC 1.2.1.71
   2 H(+) + NADH(2-) + N-(3-carboxylatopropanoyl)-L-glutamate(3-) ⇌ N-succinyl-L-glutamic 5-semialdehyde(2-) + H2O + NAD(+)  (intracellular)
   Genes: MetaCyc_GCND_1735_MONOMER or MetaCyc_GCND_2386_MONOMER or MetaCyc_GCND_3484_MONOMER or MetaCyc_GCND_3936_MONOMER

38. Urea amidohydrolase (MNXR5297_i), EC 3.5.1.5
   2 H(+) + urea + H2O ⇌ CO(2) + 2 NH4(+)  (intracellular)
   Genes: Msil_2011 or Msil_2012 or Msil_2013 or MetaCyc_GCND_2047_MONOMER or MetaCyc_GCND_2048_MONOMER or MetaCyc_GCND_2049_MONOMER

39. N2-succinyl-L-arginine iminohydrolase (decarboxylating) (MNXR4763_i), EC 2.6.1.69, 3.5.3.23
   2 H(+) + N(2)-(3-carboxylatopropionyl)-L-arginine(1-) + 2 H2O ⇌ N(2)-succinyl-L-ornithinate(1-) + CO(2) + 2 NH4(+)  (intracellular)
   Genes: Msil_0626 or MetaCyc_GCND_639_MONOMER

40. L-ornithine carboxy-lyase (putrescine-forming) (MNXR3986_i), EC 4.1.1.17
   H(+) + L-ornithinium(1+) ⇌ putrescine + CO(2)  (intracellular)
   Genes: Msil_0224 or Msil_1157 or MetaCyc_GCND_227_MONOMER

41. urea-1-carboxylate amidohydrolase (MNXR681_i), EC 3.5.1.54
   3 H(+) + urea-1-carboxylate + H2O ⇌ 2 CO(2) + 2 NH4(+)  (intracellular)
   Genes: Msil_2607 or MetaCyc_GCND_1410_MONOMER or MetaCyc_GCND_2650_MONOMER

42. ATP:carbamate phosphotransferase (MNXR1064_i), EC 2.7.2.2
   2 H(+) + carbamoyl phosphate(2-) + ADP ⇌ CO(2) + NH4(+) + ATP  (intracellular)

43. Carbon-dioxide:ammonia ligase (ADP-forming,carbamate-phosphorylating) (MNXR6370_i), EC 6.3.4.16
   3 H(+) + carbamoyl phosphate(2-) + 2 ADP + phosphate ⇌ CO(2) + NH4(+) + H2O + 2 ATP  (intracellular)
   Genes: MetaCyc_GCND_686_MONOMER or MetaCyc_GCND_1651_MONOMER

44. L-proline:(acceptor) oxidoreductase (MNXR56693_i), EC 1.5.99.8
   H(+) + AH2 + (S)-1-pyrroline-5-carboxylate ⇌ L-proline + an oxidized electron acceptor  (intracellular)
   Genes: Msil_1659 or Msil_1138 or MetaCyc_GCND_1688_MONOMER

45. Carbamoyl-phosphate:L-ornithine carbamoyltransferase (MNXR3940_i), EC 2.1.3.3
   H(+) + L-citrulline zwitterion + phosphate ⇌ L-ornithinium(1+) + carbamoyl phosphate(2-)  (intracellular)
   Genes: MetaCyc_GCND_850_MONOMER

46. L-Arginine amidinohydrolase (MNXR780_i), EC 3.5.3.1
   H2O + L-argininium(1+) ⇌ L-ornithinium(1+) + urea  (intracellular)

47. Urea:carbon-dioxide ligase (ADP-forming) (MNXR5299_i), EC 6.3.4.6
   H(+) + urea-1-carboxylate + ADP + phosphate ⇌ urea + ATP + bicarbonate  (intracellular)
   Genes: Msil_2606

48. Creatine amidinohydrolase (MNXR7024_i), EC 3.5.3.3
   H2O + creatine zwitterion ⇌ urea + sarcosine  (intracellular)

49. ATP:N-acetyl-L-glutamate 5-phosphotransferase (MNXR382_i), EC 2.7.2.8
   ATP + N-acetyl-L-glutamate(2-) ⇌ N-acetyl-L-gamma-glutamyl phosphate(3-) + ADP  (intracellular)
   Genes: Msil_1203 or MetaCyc_GCND_1227_MONOMER

50. Creatinine amidohydrolase (MNXR6028_i), EC 3.5.2.10
   creatinine + H2O ⇌ creatine zwitterion  (intracellular)
   Genes: Msil_1161 or MetaCyc_GCND_1185_MONOMER